Glyoxylate and dicarboxylate metabolism in Megasphaera elsdenii 14 14
Subsystem of EMBL GEMs Megasphaera elsdenii 14 14, a genome-scale metabolic model of Megasphaera elsdenii 14 14. It holds 3 reactions and 2 genes.
The model file names no subsystems; reactions are grouped by the subsystem or pathway that their identifiers have in BiGG, VMH, KEGG or MetaCyc, so a group may be only a fragment of its pathway.

- Glycolate + O2 → Glyoxylate + Hydrogen peroxide in the cytosol. Glycolate oxidase (EC 1.1.3.15), encoded by WP_014015678.1 or WP_014017156.1.
- Glyoxylate + H2O + O2 → H+ + Hydrogen peroxide + Oxalate in the cytosol. Glyoxylate dehydrogenase (EC 1.2.3.5), no gene assigned.
- Glyoxylate + L-Serine ⇌ Glycine + Hydroxypyruvate in the cytosol. Serine-glyoxilate aminotransferase (EC 2.6.1.45), no gene assigned.

Genes: WP_014015678.1, WP_014017156.1